A KEGG organism pathway
Organism: Paenibacillus sp. JNUCC32 (Prokaryotes > Bacteria > Bacilli > Paenibacillus)
Derived from the reference map by orthology, which does not show that the pathway is active here.
Only part of this genome's gene assignments is listed here.

[Reactions]
* 2,5-Diamino-6-(5-phospho-D-ribosylamino)pyrimidin-4(3H)-one => 5-Amino-6-(5'-phosphoribosylamino)uracil. 2,5-Diamino-6-(5-phospho-D-ribosylamino)pyrimidin-4(3H)-one + H2O <=> 5-Amino-6-(5'-phosphoribosylamino)uracil + Ammonia (R03459, EC 3.5.4.26). Catalysed by diaminohydroxyphosphoribosylaminopyrimidine deaminase / 5-amino-6-(5-phosphoribosylamino)uracil reductase: ribD (JNUCC32_14610).
* 5-Amino-6-(5'-phosphoribosylamino)uracil => 5-Amino-6-(5'-phospho-D-ribitylamino)uracil. 5-Amino-6-(5'-phospho-D-ribitylamino)uracil + NADP+ <=> 5-Amino-6-(5'-phosphoribosylamino)uracil + NADPH + H+ (R03458, EC 1.1.1.193). Catalysed by diaminohydroxyphosphoribosylaminopyrimidine deaminase / 5-amino-6-(5-phosphoribosylamino)uracil reductase: ribD.
* 6,7-Dimethyl-8-(D-ribityl)lumazine => Riboflavin. 2 6,7-Dimethyl-8-(D-ribityl)lumazine <=> Riboflavin + 5-Amino-6-(1-D-ribitylamino)uracil (R00066, EC 2.5.1.9). Catalysed by riboflavin synthase: ribE (JNUCC32_14605).
* Prenol => Dimethylallyl phosphate. Prenol + ATP <=> Dimethylallyl phosphate + ADP (R12897, EC 2.7.1.-). Catalysed by hydroxyethylthiazole kinase: thiM (JNUCC32_19725).

This pathway is Riboflavin metabolism - Paenibacillus sp. JNUCC32.
KEGG pathway pajn00740
Class: Metabolism > Metabolism of cofactors and vitamins

[Modules complete in this genome]
* Riboflavin biosynthesis, plants and bacteria, GTP => riboflavin/FMN/FAD (M00125)
